Path2Models BMID000000141825: Reactions with no subsystem (part 6 of 7)
Organism: Sphingobacterium sp. (strain 21)
855 reactions and 767 genes.

606. MNXR14612_i, EC 2.7.7.48, 2.7.7.6
   diphosphate(3-) + RNA <-> RNA + ribonucleoside triphosphate  (intracellular)
   Genes: MetaCyc_GH04_1763_MONOMER or MetaCyc_GH04_2436_MONOMER or MetaCyc_GH04_2437_MONOMER

607. MNXR61660_i, EC 3.1.27.1, 3.1.27.5
   RNA + H2O <-> a 3' phosphooligonucleotide + nucleoside 3'-phosphate  (intracellular)
   Genes: MetaCyc_GH04_2564_MONOMER

608. Nucleoside-2',3'-cyclic-phosphate 3'-nucleotidohydrolase (MNXR56468_i), EC 3.1.4.16
   H2O + a nucleoside 2',3'-cyclic phosphate <-> H(+) + nucleoside 3'-phosphate  (intracellular)
   Genes: MetaCyc_GH04_4006_MONOMER
   KEGG R03423

609. MNXR17217_i, EC 2.7.7.56, 2.7.7.8
   RNA + ribonucleoside diphosphate <-> RNA + phosphate  (intracellular)
   Genes: MetaCyc_GH04_3129_MONOMER

610. ATP:nucleoside-diphosphate phosphotransferase (MNXR8314_i), EC 2.7.4.6
   H(+) + ATP + ribonucleoside diphosphate <-> ribonucleoside triphosphate + ADP  (intracellular)
   Genes: MetaCyc_GH04_1256_MONOMER
   KEGG R00331

611. NTP phosphohydrolase (MNXR6657_i), EC 3.6.1.15, 3.6.4.13
   H2O + ribonucleoside triphosphate <-> 2 H(+) + ribonucleoside diphosphate + phosphate  (intracellular)
   Genes: MetaCyc_GH04_1485_MONOMER
   KEGG R02319

612. 2'-Deoxyribonucleoside diphosphate:oxidized-thioredoxin 2'-oxidoreductase (MNXR7457_i), EC 1.17.4.1
   thioredoxin + ribonucleoside diphosphate <-> thioredoxin disulfide + H2O + 2'-deoxyribonucleoside diphosphate  (intracellular)
   Genes: MetaCyc_GH04_2951_MONOMER or MetaCyc_GH04_343_MONOMER or MetaCyc_GH04_344_MONOMER or MetaCyc_GH04_2952_MONOMER
   KEGG R04294

613. MNXR61474_i, EC 1.8.4.12
   thioredoxin + a protein-L-methionine-(R)-S-oxide <-> thioredoxin disulfide + H2O + L-methionine zwitterion  (intracellular)
   Genes: MetaCyc_GH04_2449_MONOMER

614. S-adenosyl-L-methionine:fluoride adenosyltransferase (MNXR8095_i), EC 2.5.1.63
   5'-deoxy-5'-fluoroadenosine + L-methionine zwitterion <-> S-adenosyl-L-methionine + fluoride  (intracellular)
   KEGG R09637

615. MNXR5286_i, EC 2.1.1.107
   H(+) + 2 S-adenosyl-L-homocysteine + precorrin-2(7-) <-> 2 S-adenosyl-L-methionine + uroporphyrinogen III(8-)  (intracellular)
   Genes: MetaCyc_GH04_565_MONOMER or MetaCyc_GH04_3236_MONOMER or MetaCyc_GH04_3803_MONOMER

616. MNXR24845_i, EC 2.1.1.33
   S-adenosyl-L-homocysteine + N7-methylguanine46 in tRNA <-> guanine46 in tRNA + S-adenosyl-L-methionine  (intracellular)
   Genes: MetaCyc_GH04_1099_MONOMER

617. S-Adenosyl-L-methionine:unsaturated-phospholipid methyltransferase (cyclizing) (MNXR19362_i), EC 2.1.1.79
   H(+) + S-adenosyl-L-homocysteine + a phospholipid cyclopropane fatty acid <-> a phospholipid olefinic fatty acid + S-adenosyl-L-methionine  (intracellular)
   Genes: MetaCyc_GH04_3740_MONOMER
   KEGG R03411

618. MNXR21572_i, EC 2.1.1.170
   N7-methylguanine527 in 16S rRNA + S-adenosyl-L-homocysteine <-> guanine527 in 16S rRNA + S-adenosyl-L-methionine  (intracellular)
   Genes: MetaCyc_GH04_2554_MONOMER

619. MNXR19361_i, EC 2.1.1.77
   H(+) + S-adenosyl-L-homocysteine + a protein L-β-isoaspartate α-methyl ester <-> S-adenosyl-L-methionine + a [protein]-L-β-isoaspartate  (intracellular)
   Genes: MetaCyc_GH04_324_MONOMER or MetaCyc_GH04_1509_MONOMER

620. MNXR24120_i, EC 2.4.99.17
   2 H(+) + an epoxyqueuosine34 in tRNA + adenine + L-methionine zwitterion <-> a 7-aminomethyl-7-deazaguanosine34 in tRNA + S-adenosyl-L-methionine  (intracellular)
   Genes: MetaCyc_GH04_4045_MONOMER

621. MNXR63854_i, EC 2.4.2.29
   7-ammoniomethyl-7-deazaguanine + a guanine34 in tRNA <-> a 7-aminomethyl-7-deazaguanosine34 in tRNA + guanine  (intracellular)
   Genes: MetaCyc_GH04_2552_MONOMER

622. MNXR24172_i, EC 3.2.2.1
   H2O + guanosine <-> aldehydo-D-ribose + guanine  (intracellular)

623. MNXR24255_i
   beta-D-ribose <-> aldehydo-D-ribose  (intracellular)

624. MNXR5507_i, EC 3.2.2.-
   H2O + cytidine <-> aldehydo-D-ribose + cytosine  (intracellular)

625. MNXR6175_i, EC 3.2.2.3
   H2O + uridine <-> uracil + aldehydo-D-ribose  (intracellular)

626. MNXR20082_i, EC 3.2.2.7
   H2O + adenosine <-> adenine + aldehydo-D-ribose  (intracellular)

627. MNXR21667_i, EC 2.4.2.1
   5'-chloro-5'-deoxyadenosine + phosphate <-> 5-chloro-5-deoxyribose 1-phosphate + adenine  (intracellular)
   Genes: MetaCyc_GH04_353_MONOMER

628. MNXR21687_i, EC 2.4.2.1
   5'-deoxy-5'-fluoroadenosine + phosphate <-> 5-fluoro-5-deoxy-D-ribose-1-phosphate + adenine  (intracellular)
   Genes: MetaCyc_GH04_353_MONOMER

629. MNXR21688_i, EC 5.3.1.-
   5-fluoro-5-deoxy-D-ribose-1-phosphate <-> 5-fluoro-5-deoxy-d-ribulose-1-phosphate  (intracellular)

630. MNXR21689_i
   fluoroacetaldehyde + glycerone phosphate <-> 5-fluoro-5-deoxy-d-ribulose-1-phosphate  (intracellular)

631. MNXR24137_i, EC 3.2.2.27
   uracil + an AP(apurinic or apyrimidinic) site created by glycosylic bond cleavage <-> a DNA with uracil  (intracellular)
   Genes: MetaCyc_GH04_4065_MONOMER

632. MNXR62085_i, EC 2.4.2.29
   H(+) + queuine + a guanine34 in tRNA <-> guanine + queuosine at position 34 of a tRNA  (intracellular)
   Genes: MetaCyc_GH04_2552_MONOMER

633. MNXR49556_i
   an epoxyqueuosine34 in tRNA <-> queuosine at position 34 of a tRNA  (intracellular)

634. MNXR63596_i, EC 1.8.4.11
   thioredoxin + a protein-L-methionine-(S)-S-oxide <-> thioredoxin disulfide + H2O + L-methionine zwitterion  (intracellular)
   Genes: MetaCyc_GH04_1079_MONOMER or MetaCyc_GH04_1675_MONOMER

635. MNXR61744_i, EC 3.4.11.18
   H2O + a protein with N-terminal methionine <-> L-methionine zwitterion + a peptide  (intracellular)
   Genes: MetaCyc_GH04_1757_MONOMER or MetaCyc_GH04_4329_MONOMER or MetaCyc_GH04_4669_MONOMER

636. MNXR61742_i, EC 3.4.11.15, 3.4.11.20, 3.4.11.21, 3.4.11.3, 3.4.11.6, 3.4.18.1, 3.4.21.-, 3.4.21.1, 3.4.21.10, 3.4.21.100, 3.4.21.102, 3.4.21.103, 3.4.21.106, 3.4.21.107, 3.4.21.108, 3.4.21.109, 3.4.21.112, 3.4.21.117, 3.4.21.118, 3.4.21.12, 3.4.21.19, 3.4.21.2, 3.4.21.20, 3.4.21.25, 3.4.21.26, 3.4.21.3, 3.4.21.34, 3.4.21.35, 3.4.21.36, 3.4.21.37, 3.4.21.39, 3.4.21.4, 3.4.21.48, 3.4.21.49, 3.4.21.50, 3.4.21.53, 3.4.21.57, 3.4.21.59, 3.4.21.61, 3.4.21.62, 3.4.21.63, 3.4.21.64, 3.4.21.65, 3.4.21.66, 3.4.21.67, 3.4.21.70, 3.4.21.71, 3.4.21.76, 3.4.21.78, 3.4.21.79, 3.4.21.80, 3.4.21.81, 3.4.21.82, 3.4.21.90, 3.4.21.91, 3.4.21.92, 3.4.21.93, 3.4.21.94, 3.4.21.96, 3.4.21.97, 3.4.21.99, 3.4.22.1, 3.4.22.10, 3.4.22.15, 3.4.22.16, 3.4.22.2, 3.4.22.25, 3.4.22.27, 3.4.22.3, 3.4.22.30, 3.4.22.31, 3.4.22.32, 3.4.22.33, 3.4.22.34, 3.4.22.35, 3.4.22.37, 3.4.22.38, 3.4.22.39, 3.4.22.41, 3.4.22.42, 3.4.22.43, 3.4.22.44, 3.4.22.46, 3.4.22.47, 3.4.22.48, 3.4.22.50, 3.4.22.51, 3.4.22.52, 3.4.22.6, 3.4.22.67, 3.4.22.7, 3.4.22.8, 3.4.23.1, 3.4.23.12, 3.4.23.16, 3.4.23.18, 3.4.23.19, 3.4.23.2, 3.4.23.20, 3.4.23.21, 3.4.23.22, 3.4.23.23, 3.4.23.24, 3.4.23.25, 3.4.23.26, 3.4.23.28, 3.4.23.29, 3.4.23.3, 3.4.23.30, 3.4.23.31, 3.4.23.32, 3.4.23.34, 3.4.23.40, 3.4.23.41, 3.4.23.42, 3.4.23.44, 3.4.23.47, 3.4.23.49, 3.4.23.5, 3.4.24.1, 3.4.24.11, 3.4.24.12, 3.4.24.15, 3.4.24.17, 3.4.24.18, 3.4.24.20, 3.4.24.21, 3.4.24.22, 3.4.24.23, 3.4.24.24, 3.4.24.25, 3.4.24.26, 3.4.24.27, 3.4.24.28, 3.4.24.29, 3.4.24.30, 3.4.24.31, 3.4.24.33, 3.4.24.34, 3.4.24.35, 3.4.24.36, 3.4.24.37, 3.4.24.38, 3.4.24.39, 3.4.24.40, 3.4.24.41, 3.4.24.42, 3.4.24.43, 3.4.24.44, 3.4.24.45, 3.4.24.46, 3.4.24.47, 3.4.24.48, 3.4.24.49, 3.4.24.50, 3.4.24.51, 3.4.24.52, 3.4.24.53, 3.4.24.54, 3.4.24.6, 3.4.24.60, 3.4.24.61, 3.4.24.62, 3.4.24.63, 3.4.24.65, 3.4.24.66, 3.4.24.67, 3.4.24.69, 3.4.24.72, 3.4.24.73, 3.4.24.74, 3.4.24.78, 3.4.24.81, 3.4.24.83, 3.4.24.85, 3.4.25.1, 5.3.4.1
   protein polypeptide chain <-> a peptide  (intracellular)
   Genes: MetaCyc_GH04_2852_MONOMER or MetaCyc_GH04_2965_MONOMER or MetaCyc_GH04_1423_MONOMER or MetaCyc_GH04_385_MONOMER or MetaCyc_GH04_1378_MONOMER or MetaCyc_GH04_3025_MONOMER or MetaCyc_GH04_1472_MONOMER

637. MNXR61741_i, EC 3.4.11.-, 3.4.11.13, 3.4.11.22, 3.4.11.23
   H2O + protein polypeptide chain <-> an L-amino acid + a peptide  (intracellular)
   Genes: MetaCyc_GH04_3531_MONOMER or MetaCyc_GH04_4604_MONOMER or MetaCyc_GH04_5212_MONOMER

638. MNXR61746_i, EC 3.4.11.4
   H2O + tripeptide <-> an L-amino acid + dipeptide  (intracellular)
   Genes: MetaCyc_GH04_1396_MONOMER

639. MNXR61739_i, EC 3.4.11.1, 3.4.11.14, 3.4.11.16, 3.4.11.9, 3.4.16.5, 3.4.17.1, 3.4.17.18, 3.4.17.19
   H2O + a peptide <-> an L-amino acid + a peptide  (intracellular)
   Genes: MetaCyc_GH04_3531_MONOMER or MetaCyc_GH04_4604_MONOMER or MetaCyc_GH04_5212_MONOMER

640. MNXR61958_i, EC 2.3.2.2
   5-L-glutamyl amino acid + a peptide <-> a (5-L-glutamyl)-L-peptide + an L-amino acid  (intracellular)
   Genes: MetaCyc_GH04_3933_MONOMER or MetaCyc_GH04_5178_MONOMER

641. MNXR61750_i, EC 3.4.13.19
   dipeptide <-> 2 an L-amino acid  (intracellular)
   Genes: MetaCyc_GH04_1096_MONOMER

642. MNXR36923_i, EC 3.4.13.20
   L-histidine zwitterion + an L-amino acid <-> a dipetide with histidine at the C terminal position + H2O  (intracellular)
   Genes: MetaCyc_GH04_3147_MONOMER

643. MNXR61786_i, EC 3.4.21.89
   H2O + a peptide with a leader sequence <-> a leader sequence + a peptide  (intracellular)
   Genes: MetaCyc_GH04_433_MONOMER

644. MNXR61783_i, EC 3.4.21.83, 3.4.24.16, 3.4.24.70
   oligopeptide <-> a peptide  (intracellular)
   Genes: MetaCyc_GH04_1261_MONOMER or MetaCyc_GH04_4087_MONOMER

645. MNXR61757_i, EC 3.4.14.5
   H2O + polypeptide <-> a peptide + dipeptide  (intracellular)
   Genes: MetaCyc_GH04_1008_MONOMER or MetaCyc_GH04_2503_MONOMER

646. MNXR61756_i, EC 3.4.14.2, 3.4.14.4, 3.4.15.1, 3.4.15.4, 3.4.15.5
   H2O + oligopeptide <-> a peptide + dipeptide  (intracellular)
   Genes: MetaCyc_GH04_5279_MONOMER

647. MNXR61809_i, EC 3.4.24.57
   H2O + a O-sialoglycoprotein <-> a peptide  (intracellular)
   Genes: MetaCyc_GH04_577_MONOMER

648. MNXR61811_i, EC 3.4.24.64
   a mitochondrial preprotein including a mitochondrial targeting sequence <-> a processed mitochondrial protein + a peptide  (intracellular)
   Genes: MetaCyc_GH04_529_MONOMER or MetaCyc_GH04_1179_MONOMER

649. MNXR61806_i, EC 3.4.24.32, 3.5.1.28
   H2O + peptidoglycan <-> N-acetylmuramate + a peptide  (intracellular)
   Genes: MetaCyc_GH04_786_MONOMER

650. MNXR61813_i, EC 3.4.24.71
   big endothelin <-> endothelin 1 + a peptide  (intracellular)
   Genes: MetaCyc_GH04_4694_MONOMER

651. MNXR64198_i
   thioredoxin <-> thioredoxin disulfide + 2 e(-)  (intracellular)

652. MNXR62077_i, EC 6.2.1.17
   diphosphate(3-) + AMP + propanoyl-CoA <-> CoA + ATP + propionate  (intracellular)
   Genes: MetaCyc_GH04_5240_MONOMER

653. MNXR21418_i, EC 2.7.7.80
   a carboxy-adenylated small subunit of molybdopterin synthase + diphosphate(3-) <-> a small subunit of molybdopterin synthase + ATP  (intracellular)

654. MNXR63502_i, EC 2.7.7.75
   H(+) + ATP + molybdopterin(3-) <-> diphosphate(3-) + adenylyl-molybdopterin  (intracellular)
   Genes: MetaCyc_GH04_3786_MONOMER

655. adenylyl-molybdopterin:molybdate molybdate transferase (AMP-forming) (MNXR61222_i), EC 2.10.1.1
   H(+) + molybdic acid + adenylyl-molybdopterin <-> 3 H(+) + AMP + H2O + MoO2-molybdopterin cofactor  (intracellular)
   Genes: MetaCyc_GH04_3790_MONOMER
   KEGG R09735

656. MNXR63715_i, EC 2.5.1.39
   4-hydroxybenzoate + all-trans-Heptaprenyl diphosphate <-> diphosphate(3-) + 3-heptaprenyl-4-hydroxybenzoate  (intracellular)
   Genes: MetaCyc_GH04_5273_MONOMER

657. MNXR56197_i, EC 2.5.1.39
   H(+) + diphosphate(3-) + 3-decaprenyl-4-hydroxybenzoate <-> 4-hydroxybenzoate + all-trans-decaprenyl diphosphate  (intracellular)
   Genes: MetaCyc_GH04_5273_MONOMER

658. MNXR21421_i, EC 2.5.1.39
   4-hydroxybenzoate + a polyisoprenyl diphosphate <-> diphosphate(3-) + a 4-hydroxy-3-polyprenylbenzoate  (intracellular)
   Genes: MetaCyc_GH04_5273_MONOMER

659. diphosphate phosphohydrolase (MNXR4373_i), EC 3.6.1.1
   H(+) + 2 phosphate <-> diphosphate(3-) + H2O  (intracellular)
   Genes: MetaCyc_GH04_1622_MONOMER or MetaCyc_GH04_2267_MONOMER
   KEGG R00004

660. MNXR22144_i, EC 3.1.1.32
   H2O + 1-palmitoyl-2-linoleoyl-phosphatidylcholine <-> H(+) + palmitate + 2-18:2(9Z,12Z)-lysophosphatidylcholine  (intracellular)
   Genes: MetaCyc_GH04_4520_MONOMER

661. MNXR36124_i, EC 3.4.11.2
   S-alkyl-L-cysteine + glycine <-> a [Cys-Gly]-S-conjugate + H2O  (intracellular)
   Genes: MetaCyc_GH04_1661_MONOMER

662. MNXR63160_i, EC 3.4.11.2
   H2O + 4-hydroxy-2-nonenal-[Cys-Gly] conjugate <-> glycine + 4-hydroxy-2-nonenal-[L-Cys] conjugate  (intracellular)

663. MNXR19333_i, EC 1.13.12.16
   nitroethane + dioxygen <-> nitrite + acetaldehyde + MNXM9214_i  (intracellular)
   Genes: MetaCyc_GH04_962_MONOMER or MetaCyc_GH04_4218_MONOMER

664. MNXR1047_i, EC 1.11.1.6
   2 H2O + acetaldehyde <-> hydrogen peroxide + ethanol  (intracellular)
   Genes: MetaCyc_GH04_2626_MONOMER or MetaCyc_GH04_1553_MONOMER or MetaCyc_GH04_2211_MONOMER or MetaCyc_GH04_4945_MONOMER or MetaCyc_GH04_5137_MONOMER

665. MNXR23435_i, EC 3.1.3.1
   ethanol + phosphate <-> ethyl phosphate(2-) + H2O  (intracellular)
   Genes: MetaCyc_GH04_983_MONOMER or MetaCyc_GH04_2936_MONOMER

666. fluoroacetaldehyde:L-threonine aldehydetransferase (MNXR8202_i), EC 2.2.1.8
   4-fluoro-L-threonine zwitterion + acetaldehyde <-> L-threonine zwitterion + fluoroacetaldehyde  (intracellular)
   KEGG R07247

667. MNXR57632_i, EC 1.13.99.1
   H(+) + H2O + D-glucuronate <-> myo-inositol + dioxygen  (intracellular)
   Genes: MetaCyc_GH04_201_MONOMER

668. MNXR37344_i, EC 3.1.3.25
   H2O + myo-inositol monophosphate <-> myo-inositol + phosphate  (intracellular)
   Genes: MetaCyc_GH04_3674_MONOMER

669. MNXR58022_i, EC 3.1.3.25
   H2O + 1D-myo-inositol 6-phosphate(2-) <-> myo-inositol + phosphate  (intracellular)

670. MNXR62244_i, EC 3.1.3.25
   myo-inositol + phosphate <-> 1D-myo-inositol (5)-monophosphate + H2O  (intracellular)

671. MNXR63326_i
   H2O + 1D-myo-inositol (2) monophosphate <-> myo-inositol + phosphate  (intracellular)

672. MNXR22215_i
   2 Fe(2+) + 2 dioxygen <-> 2 Fe(3+) + 2 superoxide  (intracellular)

673. MNXR62621_i
   H(+) + Fe(2+) + hydrogen peroxide <-> Fe(3+) + H2O + hydroxyl  (intracellular)

674. MNXR62372_i
   H(+) + 8-oxo-dGTP <-> dGTP(3-) + hydroxyl  (intracellular)

675. MNXR62371_i
   H(+) + 8-oxo-GTP <-> GTP + hydroxyl  (intracellular)

676. L-phenylalanine,tetrahydrobiopterin:oxygen oxidoreductase(4-hydroxylating) (MNXR4244_i), EC 1.14.16.1
   5,6,7,8-tetrahydrobiopterin + dioxygen + L-phenylalanine <-> 4a-hydroxytetrahydrobiopterin + L-tyrosine zwitterion  (intracellular)
   KEGG R07211

677. R07465 (MNXR17319_i)
   2-iminoacetate + C15815 + L-tyrosine zwitterion <-> 4-methyl-5-(2-phosphonatooxyethyl)thiazole(2-)  (intracellular)
   Genes: Sph21_1384
   KEGG R07465

678. R07464 (MNXR17318_i)
   4-methyl-5-(2-phosphonatooxyethyl)thiazole(2-) <-> C15815 + 1-deoxy-D-xylulose 5-phosphate(2-) + L-tyrosine zwitterion  (intracellular)
   Genes: Sph21_1384 or Sph21_1383
   KEGG R07464

679. glycinamide ribonucleotide transformylase (MNXR2552_i), EC 2.1.2.-
   H(+) + N(2)-formyl-N(1)-(5-phospho-D-ribosyl)glycinamide(2-) + ADP + phosphate <-> ATP + formate + N(1)-(5-phospho-D-ribosyl)glycinamide(1-)  (intracellular)
   KEGG R06974

680. MNXR22237_i, EC 3.1.1.1
   H2O + an all-trans-retinyl ester <-> oleate + all-trans-retinol  (intracellular)
   Genes: MetaCyc_GH04_205_MONOMER or MetaCyc_GH04_658_MONOMER or MetaCyc_GH04_892_MONOMER or MetaCyc_GH04_4379_MONOMER or MetaCyc_GH04_126_MONOMER

681. MNXR36842_i, EC 3.1.1.72
   H2O + acetylxylan <-> acetate + xylan  (intracellular)
   Genes: MetaCyc_GH04_382_MONOMER or MetaCyc_GH04_496_MONOMER or MetaCyc_GH04_2342_MONOMER

682. MNXR61478_i, EC 2.3.3.5
   H2O + oxaloacetate + propanoyl-CoA <-> H(+) + CoA + (2S,3S)-2-methylcitrate(3-)  (intracellular)
   Genes: MetaCyc_GH04_4199_MONOMER

683. MNXR33677_i, EC 4.2.1.79
   (Z)-but-2-ene-1,2,3-tricarboxylate + H2O <-> (2S,3S)-2-methylcitrate(3-)  (intracellular)
   Genes: MetaCyc_GH04_4200_MONOMER

684. MNXR21031_i
   (5-hydroxyindol-3-yl)acetaldehyde + L-cysteine zwitterion <-> 5-hydroxyindole thiazolidine carboxylate + H2O  (intracellular)

685. MNXR62633_i, EC 2.8.1.7
   H(+) + L-cysteine zwitterion + a sulfur acceptor <-> L-alanine zwitterion + S-sulfanyl-[acceptor]  (intracellular)
   Genes: MetaCyc_GH04_3060_MONOMER or MetaCyc_GH04_3794_MONOMER or MetaCyc_GH04_4051_MONOMER

686. MNXR23192_i
   H(+) + HSO(3)(-) <-> HSO(3)(-)  (intracellular)

687. MNXR57496_i, EC 1.11.1.11
   H(+) + ascorbate + L-dehydroascorbate <-> 2 Ascorbate radical  (intracellular)

688. MNXR56782_i, EC 1.11.1.11
   2 H2O + 2 Ascorbate radical <-> 2 H(+) + 2 ascorbate + hydrogen peroxide  (intracellular)

689. MNXR22154_i, EC 1.11.1.11
   H(+) + 2 ascorbate + hydrogen peroxide <-> ascorbate + 2 H2O + L-dehydroascorbate  (intracellular)

690. MNXR37225_i, EC 3.1.1.11
   H2O + a pectin <-> methanol + a pectate  (intracellular)
   Genes: MetaCyc_GH04_2919_MONOMER or MetaCyc_GH04_2923_MONOMER

691. MNXR20019_i, EC 4.2.2.2
   a pectate <-> a pectate + a pectate oligosaccharide with 4-(4-deoxy-α-D-galact-4-enuronosyl)-D-galacturonate end  (intracellular)
   Genes: MetaCyc_GH04_2921_MONOMER

692. MNXR22497_i, EC 3.1.1.11
   methanol + a homogalacturonan <-> methylesterified 1,4-α-D-galacturonosyl + H2O  (intracellular)
   Genes: MetaCyc_GH04_2919_MONOMER or MetaCyc_GH04_2923_MONOMER

693. MNXR24752_i, EC 3.1.1.1
   H(+) + methanol + salicylate <-> methyl salicylate + H2O  (intracellular)
   Genes: MetaCyc_GH04_205_MONOMER or MetaCyc_GH04_658_MONOMER or MetaCyc_GH04_892_MONOMER or MetaCyc_GH04_4379_MONOMER or MetaCyc_GH04_126_MONOMER

694. MNXR62209_i, EC 3.1.1.1
   H2O + methyl (-)-jasmonate <-> H(+) + methanol + jasmonate  (intracellular)
   Genes: MetaCyc_GH04_205_MONOMER or MetaCyc_GH04_658_MONOMER or MetaCyc_GH04_892_MONOMER or MetaCyc_GH04_4379_MONOMER or MetaCyc_GH04_126_MONOMER

695. MNXR21002_i, EC 3.1.1.1
   H(+) + methanol + indole-3-acetate <-> methyl indole-3-acetate + H2O  (intracellular)
   Genes: MetaCyc_GH04_205_MONOMER or MetaCyc_GH04_658_MONOMER or MetaCyc_GH04_892_MONOMER or MetaCyc_GH04_4379_MONOMER or MetaCyc_GH04_126_MONOMER

696. MNXR62026_i, EC 2.1.2.9
   (6S)-5,6,7,8-tetrahydrofolate + N-formylmethionyl-tRNA(fMet) <-> 10-formyltetrahydrofolate(2-) + L-methionyl-tRNA(fMet)  (intracellular)
   Genes: MetaCyc_GH04_3596_MONOMER

697. MNXR55516_i, EC 1.1.5.3, 1.1.99.5
   Ubiquinone-8 + sn-glycerol 3-phosphate(2-) <-> ubiquinol-8 + glycerone phosphate  (intracellular)
   Genes: MetaCyc_GH04_2947_MONOMER

698. MNXR49865_i, EC 1.1.5.3
   glycerone phosphate + an electron-transfer-related quinol <-> an electron-transfer-related quinone + sn-glycerol 3-phosphate(2-)  (intracellular)
   Genes: MetaCyc_GH04_2947_MONOMER

699. RXN-13805
   hexadecanedioyl-CoA: C37H60N7O19P3S + sn-glycerol 3-phosphate(2-) <-> CoA + 1-C16:0-DCA-2-LPA: C19H35O9P  (intracellular)
   Genes: MetaCyc_GH04_3031_MONOMER

700. MNXR63856_i
   sn-glycerol 1-phosphate(2-) + a diacylglycerol prolipoprotein <-> a prolipoprotein + sn-glycerol 3-phosphate(2-)  (intracellular)
   Genes: MetaCyc_GH04_3137_MONOMER or MetaCyc_GH04_3675_MONOMER

701. MNXR63102_i, EC 3.2.1.21
   H2O + (R)-4-hydroxymandelonitrile beta-D-glucoside <-> beta-D-glucose + hydrogen cyanide + 4-hydroxybenzaldehyde  (intracellular)
   Genes: MetaCyc_GH04_1440_MONOMER or MetaCyc_GH04_3176_MONOMER or MetaCyc_GH04_4003_MONOMER

702. MNXR63103_i, EC 3.2.1.21
   H2O + linustatin <-> beta-D-glucose + linamarin  (intracellular)
   Genes: MetaCyc_GH04_1440_MONOMER or MetaCyc_GH04_3176_MONOMER or MetaCyc_GH04_4003_MONOMER

703. cellobiose glucohydrolase (MNXR10073_i), EC 3.2.1.108, 3.2.1.21, 3.2.1.74
   2 beta-D-glucose <-> beta-cellobiose + H2O  (intracellular)
   Genes: MetaCyc_GH04_1440_MONOMER or MetaCyc_GH04_3176_MONOMER or MetaCyc_GH04_4003_MONOMER
   KEGG R06092

704. MNXR49061_i, EC 3.2.1.21
   beta-D-glucose + a non glucosylated glucose acceptor <-> beta-D-glucoside + H2O  (intracellular)
   Genes: MetaCyc_GH04_1440_MONOMER or MetaCyc_GH04_3176_MONOMER or MetaCyc_GH04_4003_MONOMER

705. MNXR23025_i, EC 3.2.1.21
   H2O + cis-beta-D-glucosyl-2-hydroxycinnamate <-> beta-D-glucose + cis-2-coumarate  (intracellular)
   Genes: MetaCyc_GH04_1440_MONOMER or MetaCyc_GH04_3176_MONOMER or MetaCyc_GH04_4003_MONOMER

706. MNXR63104_i, EC 3.2.1.21
   H2O + neolinustatin <-> beta-D-glucose + lotaustralin  (intracellular)
   Genes: MetaCyc_GH04_1440_MONOMER or MetaCyc_GH04_3176_MONOMER or MetaCyc_GH04_4003_MONOMER

707. MNXR20123_i, EC 3.2.1.22
   H2O + beta-melibiose <-> beta-D-glucose + alpha-D-galactose  (intracellular)
   Genes: MetaCyc_GH04_4121_MONOMER

708. MNXR61892_i, EC 3.2.1.108, 3.2.1.23
   H2O + alpha-lactose <-> beta-D-glucose + beta-D-galactose  (intracellular)
   Genes: MetaCyc_GH04_492_MONOMER or MetaCyc_GH04_1777_MONOMER or MetaCyc_GH04_1996_MONOMER or MetaCyc_GH04_2328_MONOMER or MetaCyc_GH04_2338_MONOMER or MetaCyc_GH04_2351_MONOMER or MetaCyc_GH04_2362_MONOMER or MetaCyc_GH04_2678_MONOMER or MetaCyc_GH04_2680_MONOMER or MetaCyc_GH04_2902_MONOMER or MetaCyc_GH04_4556_MONOMER or MetaCyc_GH04_4623_MONOMER

709. 3-Ketolactose galactohydrolase (MNXR59713_i), EC 3.2.1.23
   H2O + 3'-ketolactose <-> beta-D-glucose + 3-keto-beta-D-galactose  (intracellular)
   Genes: MetaCyc_GH04_492_MONOMER or MetaCyc_GH04_1777_MONOMER or MetaCyc_GH04_1996_MONOMER or MetaCyc_GH04_2328_MONOMER or MetaCyc_GH04_2338_MONOMER or MetaCyc_GH04_2351_MONOMER or MetaCyc_GH04_2362_MONOMER or MetaCyc_GH04_2678_MONOMER or MetaCyc_GH04_2680_MONOMER or MetaCyc_GH04_2902_MONOMER or MetaCyc_GH04_4556_MONOMER or MetaCyc_GH04_4623_MONOMER
   KEGG R04783, R06144

710. MNXR8754_i, EC 5.1.3.3, 5.1.3.-
   beta-D-galactose <-> alpha-D-galactose  (intracellular)
   Genes: MetaCyc_GH04_4081_MONOMER or MetaCyc_GH04_609_MONOMER or MetaCyc_GH04_1038_MONOMER or MetaCyc_GH04_1365_MONOMER or MetaCyc_GH04_2003_MONOMER

711. MNXR20373_i, EC 2.7.1.6
   H(+) + alpha-D-galactose 1-phosphate(2-) + ADP <-> ATP + alpha-D-galactose  (intracellular)
   Genes: MetaCyc_GH04_1366_MONOMER

712. MNXR21524_i, EC 3.2.1.22
   stachyose + H2O <-> alpha-D-galactose + raffinose  (intracellular)
   Genes: MetaCyc_GH04_4121_MONOMER

713. MNXR62547_i, EC 3.2.1.22
   A + alpha-D-galactose <-> H2O + alpha-D-galactoside  (intracellular)
   Genes: MetaCyc_GH04_4121_MONOMER

714. MNXR22116_i, EC 3.2.1.23
   H2O + XXLG xyloglucan oligosaccharide <-> beta-D-galactose + XXXG xyloglucan oligosaccharide  (intracellular)
   Genes: MetaCyc_GH04_492_MONOMER or MetaCyc_GH04_1777_MONOMER or MetaCyc_GH04_1996_MONOMER or MetaCyc_GH04_2328_MONOMER or MetaCyc_GH04_2338_MONOMER or MetaCyc_GH04_2351_MONOMER or MetaCyc_GH04_2362_MONOMER or MetaCyc_GH04_2678_MONOMER or MetaCyc_GH04_2680_MONOMER or MetaCyc_GH04_2902_MONOMER or MetaCyc_GH04_4556_MONOMER or MetaCyc_GH04_4623_MONOMER

715. MNXR61701_i, EC 3.2.1.23
   H2O + a beta-D-galactoside <-> beta-D-galactose + a non galactosylated galactose acceptor  (intracellular)
   Genes: MetaCyc_GH04_492_MONOMER or MetaCyc_GH04_1777_MONOMER or MetaCyc_GH04_1996_MONOMER or MetaCyc_GH04_2328_MONOMER or MetaCyc_GH04_2338_MONOMER or MetaCyc_GH04_2351_MONOMER or MetaCyc_GH04_2362_MONOMER or MetaCyc_GH04_2678_MONOMER or MetaCyc_GH04_2680_MONOMER or MetaCyc_GH04_2902_MONOMER or MetaCyc_GH04_4556_MONOMER or MetaCyc_GH04_4623_MONOMER

716. MNXR22118_i, EC 3.2.1.23
   2 H2O + XLLG xyloglucan oligosaccharide <-> 2 beta-D-galactose + XXXG xyloglucan oligosaccharide  (intracellular)
   Genes: MetaCyc_GH04_492_MONOMER or MetaCyc_GH04_1777_MONOMER or MetaCyc_GH04_1996_MONOMER or MetaCyc_GH04_2328_MONOMER or MetaCyc_GH04_2338_MONOMER or MetaCyc_GH04_2351_MONOMER or MetaCyc_GH04_2362_MONOMER or MetaCyc_GH04_2678_MONOMER or MetaCyc_GH04_2680_MONOMER or MetaCyc_GH04_2902_MONOMER or MetaCyc_GH04_4556_MONOMER or MetaCyc_GH04_4623_MONOMER

717. MNXR22117_i, EC 3.2.1.23
   H2O + XLXG xyloglucan oligosaccharide <-> beta-D-galactose + XXXG xyloglucan oligosaccharide  (intracellular)
   Genes: MetaCyc_GH04_492_MONOMER or MetaCyc_GH04_1777_MONOMER or MetaCyc_GH04_1996_MONOMER or MetaCyc_GH04_2328_MONOMER or MetaCyc_GH04_2338_MONOMER or MetaCyc_GH04_2351_MONOMER or MetaCyc_GH04_2362_MONOMER or MetaCyc_GH04_2678_MONOMER or MetaCyc_GH04_2680_MONOMER or MetaCyc_GH04_2902_MONOMER or MetaCyc_GH04_4556_MONOMER or MetaCyc_GH04_4623_MONOMER

718. MNXR61712_i, EC 3.2.1.52
   an N-acetyl-β-D-hexosaminide + H2O <-> an N-acetyl-β-D-hexosamine + A  (intracellular)
   Genes: MetaCyc_GH04_660_MONOMER or MetaCyc_GH04_669_MONOMER or MetaCyc_GH04_670_MONOMER or MetaCyc_GH04_804_MONOMER or MetaCyc_GH04_805_MONOMER or MetaCyc_GH04_1098_MONOMER or MetaCyc_GH04_3824_MONOMER

719. MNXR61707_i, EC 3.2.1.40
   A + alpha-L-rhamnopyranose <-> an α L-rhamnoside + H2O  (intracellular)
   Genes: MetaCyc_GH04_452_MONOMER or MetaCyc_GH04_453_MONOMER or MetaCyc_GH04_472_MONOMER or MetaCyc_GH04_493_MONOMER or MetaCyc_GH04_2339_MONOMER or MetaCyc_GH04_2349_MONOMER or MetaCyc_GH04_2361_MONOMER

720. chloride:hydrogen-peroxide oxidoreductase (MNXR56638_i), EC 1.11.1.10, 1.11.1.-
   2 H2O + chloride salt <-> H(+) + hydrogen peroxide + A + Cl(-)  (intracellular)
   Genes: MetaCyc_GH04_4879_MONOMER or MetaCyc_GH04_5051_MONOMER or MetaCyc_GH04_5309_MONOMER
   KEGG R00052

721. MNXR61891_i, EC 3.2.1.31
   acceptor beta-D-glucuronoside + H2O <-> a primary alcohol + D-glucuronate  (intracellular)

722. alpha-L-fucoside fucohydrolase (MNXR56524_i), EC 3.2.1.51
   H2O + alpha-L-fucoside <-> L-fucose + a primary alcohol  (intracellular)
   Genes: MetaCyc_GH04_617_MONOMER or MetaCyc_GH04_744_MONOMER or MetaCyc_GH04_1789_MONOMER or MetaCyc_GH04_2188_MONOMER or MetaCyc_GH04_2898_MONOMER or MetaCyc_GH04_2901_MONOMER or MetaCyc_GH04_2906_MONOMER or MetaCyc_GH04_3420_MONOMER or MetaCyc_GH04_4860_MONOMER or MetaCyc_GH04_650_MONOMER or MetaCyc_GH04_671_MONOMER or MetaCyc_GH04_2327_MONOMER or MetaCyc_GH04_2903_MONOMER or MetaCyc_GH04_2920_MONOMER or MetaCyc_GH04_3421_MONOMER or MetaCyc_GH04_4211_MONOMER or MetaCyc_GH04_4759_MONOMER
   KEGG R03162

723. Carboxylic-ester hydrolase (MNXR59173_i), EC 3.1.1.1
   H(+) + fatty acid anion + a primary alcohol <-> carboxylic ester + H2O  (intracellular)
   Genes: MetaCyc_GH04_205_MONOMER or MetaCyc_GH04_658_MONOMER or MetaCyc_GH04_892_MONOMER or MetaCyc_GH04_4379_MONOMER or MetaCyc_GH04_126_MONOMER
   KEGG R00630

724. MNXR61965_i, EC 5.3.1.12
   keto-D-fructuronate <-> D-glucuronate  (intracellular)
   Genes: MetaCyc_GH04_589_MONOMER or MetaCyc_GH04_2932_MONOMER

725. MNXR14429_i, EC 3.1.3.2, 3.6.1.29, 3.6.1.5
   H(+) + 2 H(+) + UMP(2-) + 2 phosphate <-> UTP (3-) + 2 H2O  (intracellular)

726. Acyl phosphate phosphohydrolase (MNXR6741_i), EC 3.6.1.7
   H(+) + fatty acid anion + phosphate <-> acyl monophosphate + H2O  (intracellular)
   Genes: MetaCyc_GH04_1155_MONOMER
   KEGG R00539

727. MNXR22022_i, EC 3.1.1.1
   H2O + benzyl-6-hydroxy-2-cyclohexene-on-oyl <-> H(+) + benzyl alcohol + 6-hydroxy-2-cyclohexen-one-carboxylate  (intracellular)
   Genes: MetaCyc_GH04_205_MONOMER or MetaCyc_GH04_658_MONOMER or MetaCyc_GH04_892_MONOMER or MetaCyc_GH04_4379_MONOMER or MetaCyc_GH04_126_MONOMER

728. MNXR22021_i, EC 3.1.1.1
   H2O + salicyl-6-hydroxy-2-cyclohexene-on-oyl <-> H(+) + salicyl alcohol + 6-hydroxy-2-cyclohexen-one-carboxylate  (intracellular)
   Genes: MetaCyc_GH04_205_MONOMER or MetaCyc_GH04_658_MONOMER or MetaCyc_GH04_892_MONOMER or MetaCyc_GH04_4379_MONOMER or MetaCyc_GH04_126_MONOMER

729. MNXR22800_i
   2 a biotinylated [BCCP monomer] <-> a biotinylated [BCCP dimer]  (intracellular)

730. citrate hydroxymutase (MNXR30608_i), EC 4.2.1.3
   isocitrate(3-) <-> citrate  (intracellular)
   Genes: Sph21_0046 or Sph21_2236
   KEGG R01324

731. 3-isopropylmalate dehydratase (MNXR6217_i), EC 4.2.1.33
   (2S)-2-isopropylmalate(2-) <-> (2R,3S)-3-isopropylmalate(2-)  (intracellular)
   Genes: Sph21_2282 or Sph21_2281 or MetaCyc_GH04_2305_MONOMER or MetaCyc_GH04_2306_MONOMER
   KEGG R10170

732. R03954 (MNXR59571_i)
   H(+) + H2O + xanthurenate <-> H(+) + 4-(2-amino-3-hydroxyphenyl)-2,4-dioxobutanoate  (intracellular)
   KEGG R03954

733. MNXR63002_i
   2-Hydroxy-2,4-pentadienoate <-> (3Z)-2-oxopent-3-enoate  (intracellular)

734. MNXR20567_i, EC 2.7.1.59
   H(+) + N-acetyl-D-glucosamine 6-phosphate + ADP <-> N-acetyl-beta-D-glucosamine + ATP  (intracellular)
   Genes: MetaCyc_GH04_31_MONOMER or MetaCyc_GH04_3950_MONOMER